One subsystem of BiGGr 2067421_3, a genome-scale metabolic model of Escherichia coli O25:H4 (genome 2067421.3): 5 reactions and 5 genes.
The model file names no subsystems; reactions are grouped by the subsystem or pathway that their identifiers have in BiGG, VMH, KEGG or MetaCyc, so a group may be only a fragment of its pathway.

1. N-acetylglucosamine kinase, EC 2.7.1.59
   N-acetyl-D-glucosamine + ATP(4-) → N-acetyl-D-glucosamine 6-phosphate(2-) + ADP(3-) + hydron  (cytosol)
   Genes: MGNJPJKJ_02820

2. L-alanyl-gamma-glutamate epimerase, EC 5.1.1.20
   L-alanyl-D-glutamate(1-) ⇌ L-alanyl-L-glutamate(1-)  (cytosol)
   Genes: MGNJPJKJ_02464

3. L-alanyl-gamma-L-glutamate peptidase, EC 3.4.13.18
   L-alanyl-L-glutamate(1-) + H2O → L-alanine + L-glutamate(1-)  (cytosol)
   Genes: MGNJPJKJ_03767

4. 1,6-anhydrous-N-Acetylmuramate kinase
   1,6-anhydro-N-acetyl-beta-muramate + ATP(4-) + H2O → N-acetyl-beta-muramate 6-phosphate + ADP(3-) + hydron  (cytosol)
   Genes: MGNJPJKJ_02267

5. D-alanine-D-alanine dipeptidase, EC 3.4.13.22
   D-alanyl-D-alanine zwitterion + H2O → 2 D-alanine  (cytosol)
   Genes: GAP

Genes: MGNJPJKJ_02820, MGNJPJKJ_02464, MGNJPJKJ_03767, MGNJPJKJ_02267, GAP

Subsystem: Murein Recycling